AGORA 1.03 Lactobacillus amylovorus GRL 1112: Cholesterol metabolism
Organism: Lactobacillus amylovorus GRL 1112
4 reactions and 2 genes.

1. Dimethylallyltranstransferase (DMATT), EC 2.5.1.1
   Dimethylallyl diphosphate + Isopentenyl diphosphate → Geranyl diphosphate + Diphosphate  (cytosol)
   Genes: g.3001.peg.688 and g.3001.peg.688 and unknown gene and g.3001.peg.688

2. Geranyltranstransferase (GRTT), EC 2.5.1.10
   Geranyl diphosphate + Isopentenyl diphosphate → Farnesyl diphosphate + Diphosphate  (cytosol)
   Genes: (g.3001.peg.688 and g.3001.peg.688 and unknown gene and g.3001.peg.688) or g.3001.peg.688

3. Farnesyltranstransferase (FRTT), EC 2.5.1.29
   Farnesyl diphosphate + Isopentenyl diphosphate → 2-trans,6-trans,10-trans-geranylgeranyl diphosphate(3-) + Diphosphate  (cytosol)
   Genes: g.3001.peg.688

4. Farnesyltranstransferase (Trans, Trans, Cis-Geranylgeranyl Diphosphate-Generating) (FT), EC 2.5.1.-
   Farnesyl diphosphate + Isopentenyl diphosphate → Diphosphate + trans,trans,cis-Geranylgeranyl diphosphate  (cytosol)
   Genes: g.3001.peg.412

Genes: g.3001.peg.688, g.3001.peg.412